Pathway: Cysteine and methionine metabolism - Helicobacter pylori UM298
KEGG pathway hem00270
Organism: Helicobacter pylori UM298 (Prokaryotes > Bacteria > Campylobacterota > Helicobacter)
The steps and any description are KEGG's general ones. This genome's genes are matched to them by orthology.
Class: Metabolism > Amino acid metabolism

Cysteine biosynthesis, serine => cysteine (module M00021, complete in this genome):
(1) L-Serine <=> O-Acetyl-L-serine. L-Serine + Acetyl-CoA <=> O-Acetyl-L-serine + CoA (R00586, EC 2.3.1.30). Catalysed by serine O-acetyltransferase: K748_06165.
(2) O-Acetyl-L-serine + Hydrogen sulfide => L-Cysteine. O-Acetyl-L-serine + Hydrogen sulfide <=> L-Cysteine + Acetate (R00897, EC 2.5.1.47). Catalysed by cysteine synthase: K748_03595.

Methionine biosynthesis, aspartate => homoserine => methionine (module M00017, partly present):
(1) L-Aspartate => 4-Phospho-L-aspartate. ATP + L-Aspartate <=> ADP + 4-Phospho-L-aspartate (R00480, EC 2.7.2.4). Catalysed by aspartate kinase: K748_06060.
(2) 4-Phospho-L-aspartate => L-Aspartate 4-semialdehyde. L-Aspartate 4-semialdehyde + Orthophosphate + NADP+ <=> 4-Phospho-L-aspartate + NADPH + H+ (R02291, EC 1.2.1.11). Catalysed by aspartate-semialdehyde dehydrogenase: K748_06295.
(3) L-Aspartate 4-semialdehyde <=> L-Homoserine. L-Homoserine + NAD+ <=> L-Aspartate 4-semialdehyde + NADH + H+ (R01773, EC 1.1.1.3). Catalysed by homoserine dehydrogenase: K748_01415. Alternatively: L-Homoserine + NADP+ <=> L-Aspartate 4-semialdehyde + NADPH + H+ (R01775, EC 1.1.1.3). Catalysed by homoserine dehydrogenase: K748_01415.
(4) L-Homoserine <=> O-Succinyl-L-homoserine. Reaction R01777. No gene is listed for this step.
(5) O-Succinyl-L-homoserine => L-Cystathionine. Reaction R03260. No gene is listed for this step.
(6) From the product of step 3: L-Homoserine => O-Phospho-L-homoserine. ATP + L-Homoserine <=> ADP + O-Phospho-L-homoserine (R01771, EC 2.7.1.39). Catalysed by homoserine kinase: K748_02070.
(7) O-Phospho-L-homoserine => L-Cystathionine. Reaction R13363. No gene is listed for this step.
(8) L-Cystathionine => L-Homocysteine. L-Cystathionine + H2O <=> L-Homocysteine + Ammonia + Pyruvate (R01286, EC 4.4.1.13). Catalysed by cysteine-S-conjugate beta-lyase: K748_03590.
(9) L-Homocysteine => L-Methionine. Reaction R00946 or R04405. No gene is listed for this step.

Methionine degradation (module M00035, partly present):
(1) L-Methionine => S-Adenosyl-L-methionine. Orthophosphate + Diphosphate + S-Adenosyl-L-methionine <=> ATP + L-Methionine + H2O (R00177, EC 2.5.1.6). Catalysed by S-adenosylmethionine synthetase: K748_03120.
(2) S-Adenosyl-L-methionine => S-Adenosyl-L-homocysteine. S-Adenosyl-L-methionine + DNA cytosine <=> S-Adenosyl-L-homocysteine + 5-Methylcytosine in DNA (R04858, EC 2.1.1.37). Catalysed by DNA (cytosine-5)-methyltransferase 1: K748_01740, K748_03925, K748_06675.
(3) S-Adenosyl-L-homocysteine => L-Homocysteine. Reaction R00192. No gene is listed for this step.
(4) L-Serine + L-Homocysteine => L-Cystathionine. Reaction R01290. No gene is listed for this step.

Further reactions:
- S-Adenosylmethioninamine => 5'-Methylthioadenosine. S-Adenosylmethioninamine + Putrescine <=> 5'-Methylthioadenosine + Spermidine (R01920, EC 2.5.1.16). Catalysed by spermidine synthase: speE (K748_01470).
- 5'-Methylthioadenosine => 5-Methylthio-D-ribose. 5'-Methylthioadenosine + H2O <=> Adenine + 5-Methylthio-D-ribose (R01401, EC 3.2.2.9). Catalysed by adenosylhomocysteine/aminodeoxyfutalosine nucleosidase: K748_03500.
- S-Adenosyl-L-homocysteine => S-Ribosyl-L-homocysteine. S-Adenosyl-L-homocysteine + H2O <=> S-Ribosyl-L-homocysteine + Adenine (R00194, EC 3.2.2.9). Catalysed by adenosylhomocysteine/aminodeoxyfutalosine nucleosidase: K748_03500.
- S-Ribosyl-L-homocysteine => L-Homocysteine. S-Ribosyl-L-homocysteine <=> (S)-4,5-Dihydroxypentane-2,3-dione + L-Homocysteine (R01291, EC 4.4.1.21). Catalysed by S-ribosylhomocysteine lyase: K748_03585.
- 2-Oxobutanoate <=> (S)-2-Aminobutanoate. (S)-2-Aminobutanoate + 2-Oxoglutarate <=> 2-Oxobutanoate + L-Glutamate (R10991, EC 2.6.1.42). Catalysed by branched-chain amino acid aminotransferase: K748_04995.
- L-Cysteine <=> Pyruvate. L-Cysteine + H2O <=> Hydrogen sulfide + Pyruvate + Ammonia (R00782, EC 4.4.1.13). Catalysed by cysteine-S-conjugate beta-lyase: K748_03590.
- 3-Sulfino-L-alanine => 3-Sulfinylpyruvate. 3-Sulfino-L-alanine + 2-Oxoglutarate <=> 3-Sulfinylpyruvate + L-Glutamate (R02619, EC 2.6.1.1). Catalysed by aspartate aminotransferase: K748_00560.
- L-Cysteine <=> Mercaptopyruvate. L-Cysteine + 2-Oxoglutarate <=> Mercaptopyruvate + Glutamate (R00896, EC 2.6.1.1). Catalysed by aspartate aminotransferase: K748_00560.
- L-Cysteate <=> 3-Sulfopyruvate. L-Cysteate + 2-Oxoglutarate <=> 3-Sulfopyruvate + L-Glutamate (R02433, EC 2.6.1.1). Catalysed by aspartate aminotransferase: K748_00560.
- L-Cystine => Thiocysteine. L-Cystine + H2O <=> Pyruvate + Ammonia + Thiocysteine (R02408, EC 4.4.1.13). Catalysed by cysteine-S-conjugate beta-lyase: K748_03590.
- L-Serine => Dehydroalanine. L-Serine <=> Dehydroalanine + H2O (R00590, EC 4.3.1.17). Catalysed by L-serine dehydratase: K748_03460.
- 3-Phosphonooxypyruvate <=> 3-Phospho-D-glycerate. 3-Phospho-D-glycerate + NAD+ <=> 3-Phosphonooxypyruvate + NADH + H+ (R01513, EC 1.1.1.95). Catalysed by D-3-phosphoglycerate dehydrogenase / 2-oxoglutarate reductase: K748_07010.
- O-Phospho-L-serine => L-Cysteine. O-Phospho-L-serine + Hydrogen sulfide <=> L-Cysteine + Orthophosphate (R07274, EC 2.5.1.47). Catalysed by cysteine synthase: K748_03595.

Modules complete in this genome:
- Cysteine biosynthesis, serine => cysteine (M00021)
